Path2Models BMID000000142405: Aflatoxin biosynthesis
Organism: Anabaena cylindrica (strain ATCC 27899 / PCC 7122)
1 reaction and 4 genes.
The model assigns no subsystems; reactions are grouped by the KEGG pathway of their KEGG reaction, so a group may be only a fragment of its pathway. Arrows are two-way because the pipeline did not curate directions.

1. Acetyl-CoA:carbon-dioxide ligase (ADP-forming), EC 6.4.1.2
   H(+) + malonyl-CoA(5-) + ADP + phosphate <-> acetyl-CoA(4-) + ATP + bicarbonate  (intracellular)
   Genes: Anacy_0272 or Anacy_0400 or Anacy_1851 or Anacy_3391

Genes: Anacy_0272, Anacy_0400, Anacy_1851, Anacy_3391